bin_143 (David-Lee86/min-com-choc): reactive oxygen species degradation
Organism: an organism or community that the file does not name
4 reactions and 4 genes.

1. Glutathione:hydrogen-peroxide oxidoreductase
   2 glutathione + hydrogen peroxide → glutathione disulfide + 2 H2O  (cytosol)
   Genes: bin_143_contig9_21222_21620_+

2. Superoxide:superoxide oxidoreductase
   2 superoxide + 2 H+ → hydrogen peroxide + dioxygen  (cytosol)
   Genes: bin_143_contig9_147274_147882_+

3. hydrogen-peroxide:hydrogen-peroxide oxidoreductase
   2 hydrogen peroxide → 2 H2O + dioxygen  (cytosol)
   Genes: (bin_143_contig11_21984_22757_+) or (bin_143_contig11_22873_23820_+)

4. Fenton reaction
   hydrogen peroxide + Fe2+ → hydroxyl radical + OH- + Fe3+  (cytosol)

Genes: bin_143_contig9_21222_21620_+, bin_143_contig9_147274_147882_+, bin_143_contig11_21984_22757_+, bin_143_contig11_22873_23820_+